One subsystem of 1631871.0 (lanl/friendlyNets), a genome-scale metabolic model of Weissella thailandensis: 55 reactions and 34 genes.
The model file names no subsystems; reactions are grouped by the subsystem or pathway that their identifiers have in BiGG, VMH, KEGG or MetaCyc, so a group may be only a fragment of its pathway.

reaction | equation | compartment | EC | gene rule | PMID
ATP:CMP phosphotransferase | ATP + CMP + H+ ⇌ ADP + CDP | cytosol | 2.7.4.14, 2.7.4.25 | WP_075269505.1 | -
2'-Deoxycytidine diphosphate:oxidized-thioredoxin 2'-oxidoreductase | CDP + trdrd → H2O + dCDP + trdox | cytosol | 1.17.4.1 | WP_075270052.1 and WP_075270055.1 and WP_075270053.1 | -
ATP:dCMP phosphotransferase | dCMP + ATP + H+ ⇌ dCDP + ADP | cytosol | 2.7.4.14, 2.7.4.25 | WP_075269505.1 | -
dCTP:cytidine 5'-phosphotransferase | dCTP + Cytidine ⇌ CMP + H+ + dCDP | cytosol | 2.7.1.48 | WP_075269695.1 | -
dCTP:uridine 5'-phosphotransferase | Uridine + dCTP ⇌ H+ + UMP + dCDP | cytosol | 2.7.1.48 | WP_075269695.1 | -
dATP:uridine 5'-phosphotransferase | dATP + Uridine ⇌ dADP + H+ + UMP | cytosol | 2.7.1.48 | WP_075269695.1 | -
Uridine 5'-monophosphate phosphohydrolase | H2O + UMP → Phosphate + Uridine | cytosol | 3.1.3.5 | WP_075268884.1 or WP_075269012.1 or WP_075268886.1 | -
dTTP:uridine 5'-phosphotransferase | Uridine + TTP → H+ + UMP + dTDP | cytosol | 2.7.1.48 | WP_075269695.1 | -
dGTP:uridine 5'-phosphotransferase | dGTP + Uridine ⇌ H+ + UMP + dGDP | cytosol | 2.7.1.48 | WP_075269695.1 | -
ATP:UMP phosphotransferase | ATP + H+ + UMP ⇌ ADP + UDP | cytosol | 2.7.4.14, 2.7.4.22, 2.7.4.4 | WP_075269481.1 | -
dUTP:uridine 5'-phosphotransferase | Uridine + dUTP ⇌ H+ + UMP + dUDP | cytosol | 2.7.1.48 | WP_075269695.1 | -
ITP:uridine 5'-phosphotransferase | ITP + Uridine ⇌ H+ + IDP + UMP | cytosol | 2.7.1.48 | WP_075269695.1 | -
ITP:cytidine 5'-phosphotransferase | ITP + Cytidine ⇌ IDP + CMP + H+ | cytosol | 2.7.1.48 | WP_075269695.1 | -
dUTP:cytidine 5'-phosphotransferase | dUTP + Cytidine ⇌ dUDP + CMP + H+ | cytosol | 2.7.1.48 | WP_075269695.1 | -
ATP:dUMP phosphotransferase | ATP + H+ + dUMP ⇌ ADP + dUDP | cytosol | 2.7.4.4, 2.7.4.9 | WP_075270335.1 | -
dGTP:cytidine 5'-phosphotransferase | dGTP + Cytidine ⇌ CMP + H+ + dGDP | cytosol | 2.7.1.48 | WP_075269695.1 | -
ATP:dTMP phosphotransferase | ATP + H+ + dTMP ⇌ ADP + dTDP | cytosol | 2.7.4.12, 2.7.4.13, 2.7.4.9 | WP_075270335.1 | -
ATP:dTDP phosphotransferase | ATP + dTDP → ADP + TTP | cytosol | 2.7.4.6 | - | -
dTTP:cytidine 5'-phosphotransferase | TTP + Cytidine → CMP + H+ + dTDP | cytosol | 2.7.1.48 | WP_075269695.1 | -
UTP:uridine 5'-phosphotransferase | UTP + Uridine → UDP + H+ + UMP | cytosol | 2.7.1.48 | WP_075269695.1 | -
Uridine ribohydrolase | H2O + Uridine ⇌ Uracil + D-Ribose | cytosol | 3.2.2.3, 3.2.2.8 | WP_075270247.1 | -
UMP:diphosphate phospho-alpha-D-ribosyltransferase | Uracil + PRPP → PPi + H+ + UMP | cytosol | 2.4.2.9 | WP_075269301.1 and WP_075270365.1 | -
Cytidine ribohydrolase | H2O + Cytidine ⇌ D-Ribose + Cytosine | cytosol | 3.2.2.3, 3.2.2.8 | WP_075270247.1 | -
Cytosine aminohydrolase | Cytosine + H2O + H+ → Uracil + NH3 | cytosol | 3.5.4.1 | WP_075269176.1 or WP_075270258.1 | -
GTP:uridine 5'-phosphotransferase | GTP + Uridine → GDP + H+ + UMP | cytosol | 2.7.1.48 | WP_075269695.1 | -
ATP:uridine 5'-phosphotransferase | ATP + Uridine → ADP + H+ + UMP | cytosol | 2.7.1.48 | WP_075269695.1 | -
dATP:cytidine 5'-phosphotransferase | dATP + Cytidine ⇌ CMP + H+ + dADP | cytosol | 2.7.1.48 | WP_075269695.1 | -
NADPH:oxidized-thioredoxin oxidoreductase | NADPH + H+ + trdox ⇌ NADP + trdrd | cytosol | 1.6.4.5, 1.8.1.9 | WP_075269043.1 or WP_075269218.1 | -
2'-Deoxyuridine 5'-triphosphate:oxydized-thioredoxin 2'-oxidoreductase | trdrd + CTP → trdox + H2O + dCTP | cytosol | 1.17.4.2 | WP_075270444.1 | -
2'-Deoxyuridine 5'-triphosphate:oxydized-thioredoxin 2'-oxidoreductase | UTP + trdrd → H2O + dUTP + trdox | cytosol | 1.17.4.2 | WP_075270444.1 | -
dUTP nucleotidohydrolase | H2O + dUTP → PPi + 2 H+ + dUMP | cytosol | 3.6.1.19, 3.6.1.23 | WP_075270197.1 | -
2'-Deoxyuridine 5'-monophosphate phosphohydrolase | H2O + dUMP → Phosphate + Deoxyuridine | cytosol | 3.1.3.5 | WP_075268884.1 or WP_075269012.1 or WP_075268886.1 | -
ATP:deoxyuridine 5'-phosphotransferase | Deoxyuridine + ATP → ADP + H+ + dUMP | cytosol | 2.7.1.21 | WP_075270370.1 | -
5,10-Methylenetetrahydrofolate:dUMP C-methyltransferase | 5-10-Methylenetetrahydrofolate + dUMP → dTMP + Dihydrofolate | cytosol | 2.1.1.45 | WP_075268756.1 | -
Thymidylate 5'-phosphohydrolase | dTMP + H2O → Thymidine + Phosphate | cytosol | 3.1.3.35, 3.1.3.5 | WP_075268884.1 or WP_075269012.1 or WP_075268886.1 | -
ATP:thymidine 5'-phosphotransferase | ATP + Thymidine → ADP + H+ + dTMP | cytosol | 2.7.1.21 | WP_075270370.1 | -
2'-Deoxyuridine 5'-diphosphate:oxidized-thioredoxin 2'-oxidoreductase | UDP + trdrd → H2O + dUDP + trdox | cytosol | 1.17.4.1 | WP_075270052.1 and WP_075270055.1 and WP_075270053.1 | -
2'-Deoxycytidine 5'-monophosphate phosphohydrolase | H2O + dCMP → Deoxycytidine + Phosphate | cytosol | 3.1.3.-, 3.1.3.5 | WP_075269650.1 or WP_075268884.1 or WP_075269012.1 or WP_075268886.1 | -
dCMP aminohydrolase | H2O + H+ + dCMP → dUMP + NH3 | cytosol | 3.5.4.12 | WP_075268755.1 | -
(S)-Dihydroorotate amidohydrolase | S-Dihydroorotate + H2O ⇌ N-Carbamoyl-L-aspartate + H+ | cytosol | 3.5.2.3 | WP_075270284.1 | -
2',3'-Cyclic CMP 3'-nucleotidohydrolase | 2',3'-Cyclic CMP + H2O → 3'-CMP + H+ | cytosol | 3.1.4.16 | WP_075268762.1 | -
Cytidine-5'-monophosphate phosphohydrolase | H2O + CMP → Phosphate + Cytidine | cytosol | 3.1.3.5, 3.1.3.91 | WP_075268884.1 or WP_075269012.1 or WP_075268886.1 | -
GTP:cytidine 5'-phosphotransferase | GTP + Cytidine → GDP + CMP + H+ | cytosol | 2.7.1.-, 2.7.1.48 | WP_075269695.1 | -
ATP:cytidine 5'-phosphotransferase | ATP + Cytidine → ADP + CMP + H+ | cytosol | 2.7.1.-, 2.7.1.213, 2.7.1.48 | WP_075269695.1 | -
UTP:cytidine 5'-phosphotransferase | UTP + Cytidine → UDP + CMP + H+ | cytosol | 2.7.1.48 | WP_075269695.1 | -
2',3'-Cyclic UMP 3'-nucleotidohydrolase | 2',3'-Cyclic UMP + H2O → 3'-UMP + H+ | cytosol | 3.1.4.16 | WP_075268762.1 | -
5-Methylcytosine aminohydrolase | 5-Methylcytosine + H2O + H+ → Thymine + NH3 | cytosol | 3.5.4.1 | WP_075269176.1 or WP_075270258.1 | -
hydrogen-carbonate:L-glutamine amido-ligase (ADP-forming, carbamate-phosphorylating) | H2O + 2 ATP + L-Glutamine + H2CO3 → 2 ADP + Phosphate + L-Glutamate + 2 H+ + Carbamoylphosphate | cytosol | 6.3.5.5 | (WP_075269303.1 or WP_075270282.1) and (WP_075270283.1 or WP_075269302.1) | -
Carbamoyl-phosphate:L-aspartate carbamoyltransferase | L-Aspartate + Carbamoylphosphate → Phosphate + H+ + N-Carbamoyl-L-aspartate | cytosol | 2.1.3.2 | WP_075270285.1 | -
(S)-dihydroorotate:NAD+ oxidoreductase | NAD + S-Dihydroorotate ⇌ NADH + H+ + Orotate | cytosol | 1.3.1.14, 1.3.3.2 | WP_075270281.1 | -
Orotidine-5'-phosphate:diphosphate phospho-alpha-D-ribosyl-transferase | Orotate + PRPP → PPi + H+ + Orotidylic acid | cytosol | 2.4.2.10 | WP_075270279.1 | -
orotidine-5'-phosphate carboxy-lyase (UMP-forming) | Orotidylic acid + H+ → UMP + CO2 | cytosol | 4.1.1.23 | WP_075270280.1 | -
ATP:UDP phosphotransferase | ATP + UDP → ADP + UTP | cytosol | 2.7.4.6 | - | -
UTP:L-glutamine amido-ligase (ADP-forming) | H2O + ATP + L-Glutamine + UTP → ADP + Phosphate + L-Glutamate + CTP + 2 H+ | cytosol | 6.3.4.2 | WP_075269005.1 | -
UTP:ammonia ligase(ADP-forming) | ATP + NH3 + UTP → ADP + Phosphate + CTP + 2 H+ | cytosol | 6.3.4.2 | WP_075269005.1 | -

Subsystem: Pyrimidine metabolism